One subsystem of Escherichia coli K12 SEED model (migp11/consistency-analysis), a genome-scale metabolic model of Escherichia coli K-12: 4 reactions and 4 genes.

reaction | equation | compartment | EC | gene rule | PMID
Lactose galactohydrolase | H2O + LACT ⇌ D-Glucose + Galactose | cytosol | 3.2.1.108 | peg.341 | -
alpha-D-Glucose 1-epimerase | D-Glucose ⇌ beta-D-Glucose | cytosol | 5.1.3.3 | peg.742 | -
ATP:D-galactose 1-phosphotransferase | ATP + Galactose ⇌ ADP + D-Galactose 1-phosphate | cytosol | 2.7.1.6 | peg.743 | -
UTP:alpha-D-hexose-1-phosphate uridylyltransferase | UTP + D-Galactose 1-phosphate ⇌ PPi + UDP-galactose | cytosol | 2.7.7.10 | peg.744 | -

Subsystem: Lactose and Galactose Uptake and Utilization